One subsystem of P. pastoris model iMT1026 v3 (edkerk/pcSecYeastSpecies), a genome-scale metabolic model of Komagataella phaffii GS115: 10 reactions and 14 genes.

1. glucosamine-6-phosphate deaminase, EC 3.5.99.6
   H2O + D-Glucosamine 6-phosphate → Ammonium + D-Fructose 6-phosphate  (cytosol)
   Genes: PAS_chr2-1_0626

2. NADH:ferricytochrome-b5 oxidoreductase, EC 1.6.2.2
   NADH + 2 Ferricytochrome b5 → H+ + NAD+ + 2 Ferrocytochrome b5  (cytosol)
   Genes: PAS_chr4_0149 or PAS_chr2-1_0199

3. chitin deacetylase, EC 3.5.1.41
   H2O + Chitin (monomer) → Chitosan + Acetate  (extracellular space)
   Genes: PAS_chr1-1_0103

4. UTP:1-Phospho-alpha-D-galacturonate uridylyltransferase, EC 2.7.7.-
   Diphosphate + UDP-D-galacturonate ⇌ H+ + UTP + 1-Phospho-alpha-D-galacturonate  (cytosol)
   Genes: PAS_chr2-1_0512

5. UDP-N-acetylglucosamine diphosphorylase, EC 2.7.7.23
   H+ + UTP + N-Acetyl-D-glucosamine 1-phosphate ⇌ Diphosphate + UDP-N-acetyl-D-glucosamine  (cytosol)
   Genes: PAS_chr3_0676

6. chitin synthase, EC 2.4.1.16
   UDP-N-acetyl-D-glucosamine → H+ + UDP + Chitin (monomer)  (cytosol)
   Genes: PAS_chr1-1_0393 or PAS_chr2-2_0094 or PAS_chr2-1_0065

7. chitinase, EC 3.2.1.14
   H2O + Chitin (monomer) → N-Acetyl-D-glucosamine  (cytosol)
   Genes: PAS_chr3_0107

8. tRNA-dihydrouridine synthase, EC 1.-.-.-
   H+ + NADPH + Uridine → NADP + 3,4-dihydrouridine  (cytosol)
   Genes: PAS_chr1-4_0247 or PAS_FragB_0019

9. N-acetylglucosamine-6-phosphate synthase, EC 2.3.1.4
   Acetyl-CoA + D-Glucosamine 6-phosphate ⇌ H+ + CoA + N-Acetyl-D-glucosamine 6-phosphate  (cytosol)
   Genes: PAS_chr4_0060

10. phosphoacetylglucosamine mutase, EC 5.4.2.3
   N-Acetyl-D-glucosamine 6-phosphate ⇌ N-Acetyl-D-glucosamine 1-phosphate  (cytosol)
   Genes: PAS_chr1-1_0067

Genes: PAS_chr2-1_0626, PAS_chr3_0107, PAS_chr4_0149, PAS_chr2-1_0199, PAS_chr1-1_0103, PAS_chr2-1_0512, PAS_chr1-4_0247, PAS_FragB_0019, PAS_chr4_0060, PAS_chr1-1_0067, PAS_chr1-1_0393, PAS_chr2-2_0094, PAS_chr2-1_0065, PAS_chr3_0676

Subsystem: Amino sugar and nucleotide sugar metabolism